Prevotella_corporis_DSM_18810 (opencobra/cobratoolbox): Alanine and aspartate metabolism
Organism: Prevotella corporis DSM 18810 = JCM 8529
6 reactions and 6 genes.

1. alanine racemase (ALAR), EC 5.1.1.1
   L-alanine ⇌ D-alanine  (cytosol)
   Genes: g.207237.CDS.2337

2. D-alanine--D-alanine ligase (EC 6.3.2.4) (ALAALA)
   ATP + 2 D-alanine → proton + ADP + hydrogenphosphate + D-Alanyl-D-alanine  (cytosol)
   Genes: unknown gene

3. N-Acetyl-L-aspartate amidohydrolase (NACASPAH), EC 3.5.1.14, 3.5.1.15
   Water + N-acetyl-L-aspartate(2-) → acetate + L-aspartate(1-)  (cytosol)
   Genes: g.207237.CDS.1979

4. L-aspartase (ASPT), EC 4.3.1.1
   L-aspartate(1-) → Ammonium + Fumarate  (cytosol)
   Genes: g.207237.CDS.602

5. aspartate transaminase (ASPTA), EC 2.6.1.1
   2-Oxoglutarate + L-aspartate(1-) ⇌ L-glutamate(1-) + Oxaloacetate  (cytosol)
   Genes: g.207237.CDS.476 or g.207237.CDS.1064

6. L-Asparagine amidohydrolase Alanine and aspartate metabolism / Cyanoamino acid metabolism / Nitrogen metabolism EC:3.5.1.1 EC:3.5.1.38 (r0127)
   Water + L-asparagine → Ammonium + L-aspartate(1-)  (cytosol)
   Genes: g.207237.CDS.1473